One subsystem of Pseudomonas_aeruginosa_H27930_SEED_model (liaochen1988/Source_code_for_Pseudomonas_Metabolomics_Paper), a genome-scale metabolic model of Pseudomonas aeruginosa: 4 reactions and 2 genes.
The model file names no subsystems; reactions are grouped by the subsystem or pathway that their identifiers have in BiGG, VMH, KEGG or MetaCyc, so a group may be only a fragment of its pathway.

1. S-adenosyl-L-methionine:(S)-coclaurine-N-methyltransferase, EC 2.1.1.115, 2.1.1.140
   S-Adenosyl-L-methionine + (S)-Coclaurine <=> S-Adenosyl-homocysteine + H+ + (S)-N-Methylcoclaurine  (cytosol_0)
   Genes: fig|287.6617.peg.5028

2. (S)-Tetrahydrocolumbamine:oxigen oxidoreductase, EC 1.3.3.8
   2 O2 + H+ + Isocorypalmine <=> 2 H2O2 + Columbamine  (cytosol_0)
   Genes: fig|287.6617.peg.2001

3. tetrahydropalmatine:oxygen oxidoreductase, EC 1.3.3.8
   2 O2 + H+ + Tetrahydropalmatine <=> 2 H2O2 + Palmatine  (cytosol_0)
   Genes: fig|287.6617.peg.2001

4. (S)-Tetrahydroberberine:oxigen oxidoreductase, EC 1.3.3.8
   2 O2 + H+ + (S)-Canadine <=> 2 H2O2 + Berberine  (cytosol_0)
   Genes: fig|287.6617.peg.2001

Subsystem: Isoquinoline alkaloid biosynthesis